One subsystem of E2M01 (sirno/niche_expansion_data), a genome-scale metabolic model of an organism or community that the file does not name: 20 reactions and 20 genes.
The model file names no subsystems; reactions are grouped by the subsystem or pathway that their identifiers have in BiGG, VMH, KEGG or MetaCyc, so a group may be only a fragment of its pathway.

reaction | equation | compartment | EC | gene rule | PMID
3-deoxy-D-arabino-heptulosonate 7-phosphate synthetase | D-Erythrose 4-phosphate + H2O + Phosphoenolpyruvate => 2-Dehydro-3-deoxy-D-arabino-heptonate 7-phosphate + Phosphate | cytosol | 2.5.1.54 | SEED_fig_6666666_289267_peg_1340 or SEED_fig_6666666_289267_peg_3147 | -
3-dehydroquinate synthase | 2-Dehydro-3-deoxy-D-arabino-heptonate 7-phosphate => 3-Dehydroquinate + Phosphate | cytosol | 4.2.3.4 | SEED_fig_6666666_289267_peg_2801 | -
3-dehydroquinate dehydratase, irreversible | 3-Dehydroquinate => 3-Dehydroshikimate + H2O | cytosol | 4.2.1.10 | SEED_fig_6666666_289267_peg_75 | -
Shikimate dehydrogenase | 3-Dehydroshikimate + H+ + NADPH <=> NADP+ + Shikimate | cytosol | 1.1.1.282 | SEED_fig_6666666_289267_peg_1226 | -
Shikimate kinase | ATP + Shikimate => ADP + H+ + Shikimate 5-phosphate | cytosol | 2.7.1.71 | SEED_fig_6666666_289267_peg_2800 | -
3-phosphoshikimate 1-carboxyvinyltransferase | Phosphoenolpyruvate + Shikimate 5-phosphate <=> 5-O-(1-Carboxyvinyl)-3-phosphoshikimate + Phosphate | cytosol | 2.5.1.19 | SEED_fig_6666666_289267_peg_268 | -
Chorismate synthase | 5-O-(1-Carboxyvinyl)-3-phosphoshikimate => Chorismate + Phosphate | cytosol | 4.2.3.5 | SEED_fig_6666666_289267_peg_2058 | -
Anthranilate synthase | Chorismate + L-Glutamine => Anthranilate + L-Glutamate + H+ + Pyruvate | cytosol | 4.1.3.27 | SEED_fig_6666666_289267_peg_1547 or SEED_fig_6666666_289267_peg_2129 or (SEED_fig_6666666_289267_peg_1547 and SEED_fig_6666666_289267_peg_1549) | -
Anthranilate phosphoribosyltransferase | Anthranilate + 5-Phospho-alpha-D-ribose 1-diphosphate => Diphosphate + N-(5-Phospho-D-ribosyl)anthranilate | cytosol | 2.4.2.18 | SEED_fig_6666666_289267_peg_1547 | -
Phosphoribosylanthranilate isomerase (irreversible) | N-(5-Phospho-D-ribosyl)anthranilate => 1-(2-Carboxyphenylamino)-1-deoxy-D-ribulose 5-phosphate | cytosol | 5.3.1.24 | SEED_fig_6666666_289267_peg_1546 | -
Indole-3-glycerol-phosphate synthase | 1-(2-Carboxyphenylamino)-1-deoxy-D-ribulose 5-phosphate + H+ => C'-(3-Indolyl)-glycerol 3-phosphate + CO2 + H2O | cytosol | 4.1.1.48 | SEED_fig_6666666_289267_peg_1546 | -
Tryptophan synthase (indoleglycerol phosphate) | C'-(3-Indolyl)-glycerol 3-phosphate + L-Serine => Glyceraldehyde 3-phosphate + H2O + L-Tryptophan | cytosol | 4.2.1.20 | SEED_fig_6666666_289267_peg_1545 or (SEED_fig_6666666_289267_peg_1544 and SEED_fig_6666666_289267_peg_1545) | -
Tryptophan synthase (indoleglycerol phosphate) | C'-(3-Indolyl)-glycerol 3-phosphate => Glyceraldehyde 3-phosphate + Indole | cytosol | 4.2.1.20 | SEED_fig_6666666_289267_peg_1545 or (SEED_fig_6666666_289267_peg_1544 and SEED_fig_6666666_289267_peg_1545) | -
Tryptophan synthase (indole) | Indole + L-Serine => H2O + L-Tryptophan | cytosol | 4.2.1.20 | SEED_fig_6666666_289267_peg_1545 or (SEED_fig_6666666_289267_peg_1544 and SEED_fig_6666666_289267_peg_1545) | -
Phenylalanine transaminase | 2-Oxoglutarate + L-Phenylalanine <=> L-Glutamate + Phenylpyruvate | cytosol | 2.6.1.9 | SEED_fig_6666666_289267_peg_1464 or SEED_fig_6666666_289267_peg_1494 or SEED_fig_6666666_289267_peg_1670 or SEED_fig_6666666_289267_peg_1677 | -
Tyrosine transaminase | 2-Oxoglutarate + L-Tyrosine <=> 3-(4-Hydroxyphenyl)pyruvate + L-Glutamate | cytosol | 2.6.1.1, 2.6.1.5, 2.6.1.57 | SEED_fig_6666666_289267_peg_1464 or SEED_fig_6666666_289267_peg_1670 or SEED_fig_6666666_289267_peg_1677 | -
Indolepyruvate ferredoxin oxidoreductase (phenylpyvurate) | CoA + Phenylpyruvate + Ferredoxin (oxidized form 4:2) <=> CO2 + H+ + Phenylacetyl-CoA + Ferredoxin (reduced form 4:2) | cytosol | - | - | -
Chorismate mutase | Chorismate => Prephenate | cytosol | 5.4.99.5 | SEED_fig_6666666_289267_peg_2490 or SEED_fig_6666666_289267_peg_3146 | -
Prephenate dehydrogenase | NAD+ + Prephenate => 3-(4-Hydroxyphenyl)pyruvate + CO2 + NADH | cytosol | 1.3.1.12 | SEED_fig_6666666_289267_peg_3146 | -
Prephenate dehydratase | H+ + Prephenate => CO2 + H2O + Phenylpyruvate | cytosol | 4.2.1.91 | SEED_fig_6666666_289267_peg_2490 | -

Subsystem: Tyrosine, Tryptophan, and Phenylalanine Metabolism